One subsystem of AGORA2 Salmonella enterica subsp enterica serovar Enteritidis str CDC 2010K 1725, a genome-scale metabolic model of Salmonella enterica subsp enterica serovar Enteritidis str CDC 2010K 1725, version 2.01: 23 reactions and 17 genes.

1. Carbamoyl-Phosphate Synthase (Glutamine-Hydrolysing), EC 6.3.5.5
   2 ATP + L-glutamine + Water + Bicarbonate → 2 ADP + Carbamoyl phosphate + L-glutamate + 2 proton + hydrogenphosphate  (cytosol)
   Genes: 886726.3.3435_1.peg or 886726.3.3436_4.peg
   Rhea 18636; KEGG R00575; MetaNetX MNXR96485

2. aspartate carbamoyltransferase, EC 2.1.3.2
   L-aspartate + Carbamoyl phosphate → N-Carbamoyl-L-aspartate + proton + hydrogenphosphate  (cytosol)
   Genes: 886726.3.3581_5.peg
   Rhea 20016; KEGG R01397; MetaNetX MNXR96080

3. Dihydroorotase, EC 3.5.2.3
   (S)-dihydroorotate + Water ⇌ N-Carbamoyl-L-aspartate + proton  (cytosol)
   Genes: 886726.3.2810_6.peg
   Rhea 24299; KEGG R01993; MetaNetX MNXR97428

4. CTP Synthase (Glutamine), EC 6.3.4.2
   ATP + L-glutamine + Water + UTP → ADP + CTP + L-glutamate + 2 proton + hydrogenphosphate  (cytosol)
   Genes: 886726.3.4493_19.peg
   Rhea 26429; KEGG R00573; MetaNetX MNXR96945

5. dihydoorotic acid dehydrogenase (quinone8), EC 1.3.5.2
   (S)-dihydroorotate + Ubiquinone-8 → Orotate + Ubiquinol-8  (cytosol)
   Genes: 886726.3.1783_12.peg
   MetaNetX MNXR68704

6. Orotidine-5-phosphate pyrophosphate phosphoribosyltransferase, EC 2.4.2.10
   Orotate + 5-Phospho-alpha-D-ribose 1-diphosphate → Orotidine 5-phosphate + Diphosphate  (cytosol)
   Genes: 886726.3.1503_13.peg
   MetaNetX MNXR69599

7. Orotidine-5-Phosphate Decarboxylase, EC 4.1.1.23
   proton + Orotidine 5-phosphate → Carbon dioxide + UMP  (cytosol)
   Genes: 886726.3.2211_14.peg
   Rhea 11599; KEGG R00965; MetaNetX MNXR102190

8. dihydroorotic acid (menaquinone-8), EC 1.3.5.2
   (S)-dihydroorotate + Menaquinone 8 → Menaquinol 8 + Orotate  (cytosol)
   Genes: 886726.3.1783_12.peg
   MetaNetX MNXR26702

9. Uridine Kinase (ATP:Uridine), EC 2.7.1.213, 2.7.1.48
   ATP + Uridine → ADP + proton + UMP  (cytosol)
   Genes: SEEE1725_RS38000
   KEGG R00964; MetaNetX MNXR105162

10. cytidine kinase (dCTP:Cytidine), EC 2.7.1.48
   Cytidine + dCTP → CMP + dCDP + proton  (cytosol)
   Genes: SEEE1725_RS38000
   MetaNetX MNXR73903

11. cytidine kinase (dUTP:Cytidine), EC 2.7.1.48
   Cytidine + dUTP → CMP + dUDP + proton  (cytosol)
   Genes: SEEE1725_RS38000
   MetaNetX MNXR73904

12. cytidine kinase (dATP:Cytidine), EC 2.7.1.48
   Cytidine + dATP → CMP + dADP + proton  (cytosol)
   Genes: SEEE1725_RS38000
   MetaNetX MNXR59265

13. cytidine kinase (dGTP:Cytidine), EC 2.7.1.48
   Cytidine + dGTP → CMP + dGDP + proton  (cytosol)
   Genes: SEEE1725_RS38000
   MetaNetX MNXR73843

14. cytidine kinase (dTTP:Cytidine), EC 2.7.1.48
   Cytidine + dTTP → CMP + dTDP + proton  (cytosol)
   Genes: SEEE1725_RS38000
   MetaNetX MNXR73844

15. uridine kinase (GTP:Uridine), EC 2.7.1.48
   GTP + Uridine → GDP + proton + UMP  (cytosol)
   Genes: SEEE1725_RS38000
   KEGG R00968; MetaNetX MNXR105163

16. uridine kinase (ITP:Uridine), EC 2.7.1.48
   ITP(3-) + Uridine → proton + IDP(3-) + UMP  (cytosol)
   Genes: SEEE1725_RS38000
   KEGG R00970; MetaNetX MNXR105164

17. uridine kinase (UTP:Uridine), EC 2.7.1.48
   Uridine + UTP → proton + UDP + UMP  (cytosol)
   Genes: SEEE1725_RS38000
   MetaNetX MNXR73712

18. uridine kinase (dCTP:Uridine), EC 2.7.1.48
   dCTP + Uridine → dCDP + proton + UMP  (cytosol)
   Genes: SEEE1725_RS38000
   MetaNetX MNXR73895

19. uridine kinase (dUTP:Uridine), EC 2.7.1.48
   dUTP + Uridine → dUDP + proton + UMP  (cytosol)
   Genes: SEEE1725_RS38000
   MetaNetX MNXR73896

20. uridine kinase (dATP:Uridine), EC 2.7.1.48
   dATP + Uridine → dADP + proton + UMP  (cytosol)
   Genes: SEEE1725_RS38000
   MetaNetX MNXR59266

21. uridine kinase (dGTP:Uridine), EC 2.7.1.48
   dGTP + Uridine → dGDP + proton + UMP  (cytosol)
   Genes: SEEE1725_RS38000
   MetaNetX MNXR73814

22. uridine kinase (dTTP:Uridine), EC 2.7.1.48
   dTTP + Uridine → dTDP + proton + UMP  (cytosol)
   Genes: SEEE1725_RS38000
   MetaNetX MNXR73845

23. yUMP synthetase, EC 4.2.1.70
   alpha-D-Ribose 5-phosphate + uracil ⇌ Water + Pseudouridine 5-phosphate  (cytosol)
   Genes: (SEEE1725_RS41640 and SEEE1725_RS43460) or (SEEE1725_RS39880 and SEEE1725_RS38480 and SEEE1725_RS34225 and SEEE1725_RS36705 and SEEE1725_RS46375 and SEEE1725_RS36960)
   MetaNetX MNXR70083

Subsystem: Pyrimidine synthesis